SRR9220310.asm1 (Gibbons-Lab/2021_microbiome_course_data): Glyoxylate and dicarboxylate metabolism
Organism: an organism or community that the file does not name
4 reactions and 4 genes.
The model file names no subsystems; reactions are grouped by the subsystem or pathway that their identifiers have in BiGG, VMH, KEGG or MetaCyc, so a group may be only a fragment of its pathway.

- 4 Hydroxy 2 oxoglutarate <-> Glyoxylate + Pyruvate in the cytosol. 2-dehydro-3-deoxy-phosphogluconate aldolase (EC 4.1.3.16, 4.1.3.42), encoded by k141_100_15 and k141_10_16.
- Glyoxylate + H2O + NAD+ -> 2 H+ + NADH + Oxalate in the cytosol. Glyoxylate oxidase, encoded by k141_44_27 or k141_47_22.
- Glyoxylate + L-Serine <-> Glycine + Hydroxypyruvate in the cytosol. Serine-glyoxilate aminotransferase (EC 2.6.1.45), no gene assigned.
- Glycolate + O2 -> Glyoxylate + Hydrogen peroxide in the cytosol. Glycolate oxidase (EC 1.1.3.15), no gene assigned.